Metabolic pathways - Pseudomonas asgharzadehiana (part 8 of 10)
KEGG pathway pasg01100
Organism: Pseudomonas asgharzadehiana (Prokaryotes > Bacteria > other Gammaproteobacteria > Pseudomonas)
Projected from a reference pathway through KEGG orthologs, so not all of it need apply to this organism.

[Further reactions]
Guanine <=> GMP. GMP + Diphosphate <=> Guanine + 5-Phospho-alpha-D-ribose 1-diphosphate (R01229, EC 2.4.2.22, 2.4.2.8). Catalysed by hypoxanthine phosphoribosyltransferase: KSS96_05310; xanthine phosphoribosyltransferase: KSS96_00010.
Xanthine <=> Xanthosine 5'-phosphate. Xanthosine 5'-phosphate + Diphosphate <=> Xanthine + 5-Phospho-alpha-D-ribose 1-diphosphate (R02142, EC 2.4.2.22, 2.4.2.8). Catalysed by hypoxanthine phosphoribosyltransferase: KSS96_05310; xanthine phosphoribosyltransferase: KSS96_00010.
Xanthosine 5'-phosphate <=> Xanthosine. Xanthosine 5'-phosphate + H2O <=> Xanthosine + Orthophosphate (R02719, EC 3.1.3.5). Catalysed by 5'-nucleotidase: KSS96_09025; 5'/3'-nucleotidase: surE.
Xanthosine <=> Xanthine. Xanthosine + Orthophosphate <=> Xanthine + alpha-D-Ribose 1-phosphate (R02297, EC 2.4.2.1). Catalysed by purine/pyrimidine-nucleoside phosphorylase: KSS96_20325.
dGTP <=> dGMP. dGTP + H2O <=> dGMP + Diphosphate (R01855, EC 3.6.1.-). Catalysed by XTP/dITP diphosphohydrolase: rdgB (KSS96_26985).
dGTP <=> Deoxyguanosine. dGTP + H2O <=> Deoxyguanosine + Triphosphate (R01856, EC 3.1.5.1). Catalysed by dGTPase: KSS96_09185.
Deoxyguanosine <=> dGMP. dGMP + H2O <=> Deoxyguanosine + Orthophosphate (R01968, EC 3.1.3.5). Catalysed by 5'-nucleotidase: KSS96_09025; 5'/3'-nucleotidase: surE.
GTP <=> dGTP. GTP + Formate <=> dGTP + CO2 + H2O (R11633, EC 1.1.98.6). Catalysed by ribonucleoside-triphosphate reductase (formate): KSS96_16720.
Dihydrofolate <=> Folate. Dihydrofolate + NAD+ <=> Folate + NADH + H+ (R02235, EC 1.5.1.3). Catalysed by dihydrofolate reductase: KSS96_27140.
Folate <=> Tetrahydrofolate. Tetrahydrofolate + 2 NAD+ <=> Folate + 2 NADH + 2 H+ (R00937, EC 1.5.1.3). Catalysed by dihydrofolate reductase: KSS96_27140.
Tetrahydrofolate <=> 10-Formyltetrahydrofolate. 10-Formyltetrahydrofolate + H2O <=> Formate + Tetrahydrofolate (R00944, EC 3.5.1.10). Catalysed by formyltetrahydrofolate deformylase: purU (KSS96_22945), purU (KSS96_26400).
Folinic acid <=> 5,10-Methenyltetrahydrofolate. ATP + Folinic acid + H+ <=> ADP + Orthophosphate + 5,10-Methenyltetrahydrofolate (R02301, EC 6.3.3.2). Catalysed by 5-formyltetrahydrofolate cyclo-ligase: KSS96_27505.
Tetrahydrofolate <=> 10-Formyltetrahydrofolate. L-Methionyl-tRNA + 10-Formyltetrahydrofolate <=> Tetrahydrofolate + N-Formylmethionyl-tRNA (R03940, EC 2.1.2.9). Catalysed by methionyl-tRNA formyltransferase: fmt (KSS96_00965).
Tetrahydrofolate <=> 5,10-Methenyltetrahydrofolate. 5'-Phosphoribosylglycinamide + 5,10-Methenyltetrahydrofolate + H2O <=> 5'-Phosphoribosyl-N-formylglycinamide + Tetrahydrofolate (R04326, EC 2.1.2.2). Catalysed by phosphoribosylglycinamide formyltransferase 1: purN.
Folate <=> Tetrahydrofolate. Tetrahydrofolate + 2 NADP+ <=> Folate + 2 NADPH + 2 H+ (R00940, EC 1.5.1.3). Catalysed by dihydrofolate reductase: KSS96_27140.
Dihydrofolate <=> Folate. Dihydrofolate + NADP+ <=> Folate + NADPH + H+ (R02236, EC 1.5.1.3). Catalysed by dihydrofolate reductase: KSS96_27140.
L-Methionine <=> Methanethiol. O-Acetyl-L-homoserine + Methanethiol <=> L-Methionine + Acetate (R00651, EC 2.5.1.49). Catalysed by O-acetylhomoserine (thiol)-lyase: KSS96_03235, KSS96_10995.
Thiosulfate <=> Sulfite. Thiosulfate + Cyanide ion <=> Sulfite + Thiocyanate (R01931, EC 2.8.1.1). Catalysed by thiosulfate/3-mercaptopyruvate sulfurtransferase: KSS96_03480, KSS96_27065; thiosulfate sulfurtransferase: glpE (KSS96_26100).
P1,P4-Bis(5'-adenosyl)tetraphosphate <=> ADP. P1,P4-Bis(5'-adenosyl)tetraphosphate + H2O <=> 2 ADP (R00125, EC 3.6.1.41). Catalysed by bis(5'-nucleosyl)-tetraphosphatase (symmetrical): KSS96_26095.
AMP <=> Adenine. AMP + H2O <=> Adenine + D-Ribose 5-phosphate (R00182, EC 3.2.2.4). Catalysed by AMP nucleosidase: amn (KSS96_25140); pyrimidine/purine-5'-nucleotide nucleosidase: ppnN (KSS96_08610).
Adenosine <=> Adenine. Adenosine + Orthophosphate <=> Adenine + alpha-D-Ribose 1-phosphate (R01561, EC 2.4.2.1). Catalysed by purine-nucleoside/S-methyl-5'-thioadenosine phosphorylase / adenosine deaminase: KSS96_04310, pgeF; purine/pyrimidine-nucleoside phosphorylase: KSS96_20325.
AMP <=> Adenine. AMP + Diphosphate <=> Adenine + 5-Phospho-alpha-D-ribose 1-diphosphate (R00190, EC 2.4.2.7). Catalysed by adenine phosphoribosyltransferase: KSS96_21145.
ATP <=> AMP. ATP + H2O <=> AMP + Diphosphate (R00087, EC 3.6.1.9). Catalysed by nucleoside triphosphate diphosphatase: mazG.
ATP <=> 3',5'-Cyclic AMP. ATP <=> 3',5'-Cyclic AMP + Diphosphate (R00089, EC 4.6.1.1). Catalysed by adenylate cyclase, class 1: KSS96_27780.
3',5'-Cyclic AMP <=> AMP. 3',5'-Cyclic AMP + H2O <=> AMP (R00191, EC 3.1.4.53). Catalysed by 3',5'-cyclic-AMP phosphodiesterase: cpdA (KSS96_03425), KSS96_17205.
dATP <=> dADP. dATP + Pyruvate <=> dADP + Phosphoenolpyruvate (R01138, EC 2.7.1.40). Catalysed by pyruvate kinase: pyk.
dADP <=> dAMP. ATP + dAMP <=> ADP + dADP (R01547, EC 2.7.4.3). Catalysed by adenylate kinase: adk.
dAMP <=> Deoxyadenosine. dAMP + H2O <=> Deoxyadenosine + Orthophosphate (R02088, EC 3.1.3.5). Catalysed by 5'-nucleotidase: KSS96_09025; 5'/3'-nucleotidase: surE.
ATP <=> dATP. ATP + Formate <=> dATP + CO2 + H2O (R11634, EC 1.1.98.6). Catalysed by ribonucleoside-triphosphate reductase (formate): KSS96_16720.
Dimethyl sulfone <=> Methanesulfonic acid. Dimethyl sulfone + 2 Reduced FMN + 2 Oxygen <=> Methanesulfonic acid + Formaldehyde + 2 FMN + 2 H2O (R10203, EC 1.14.14.35). Catalysed by dimethylsulfone monooxygenase: sfnG (KSS96_16045).
Methanesulfonic acid <=> Sulfite. Methanesulfonic acid + Reduced FMN + Oxygen <=> FMN + Sulfite + H2O + Formaldehyde (R10206, EC 1.14.14.34, 1.14.14.5). Catalysed by FMN reductase: msuE (KSS96_10040), ssuE (KSS96_27380); alkanesulfonate monooxygenase: ssuD (KSS96_10035), KSS96_16955, ssuD (KSS96_27370).
L-Methionine <=> Methanethiol. L-Methionine + H2O <=> Methanethiol + Ammonia + 2-Oxobutanoate (R00654, EC 4.4.1.11). Catalysed by methionine-gamma-lyase: KSS96_12920.
L-Methionine <=> L-Methionine S-oxide. L-Methionine + Thioredoxin disulfide + H2O <=> L-Methionine S-oxide + Thioredoxin (R02025, EC 1.8.4.14). Catalysed by L-methionine (R)-S-oxide reductase: KSS96_09165.
Cob(I)yrinate a,c diamide <=> Adenosyl cobyrinate a,c diamide. Cob(I)yrinate a,c diamide + ATP <=> Adenosyl cobyrinate a,c diamide + Triphosphate (R05220, EC 2.5.1.17). Catalysed by cob(I)alamin adenosyltransferase: KSS96_22895; cob(I)alamin adenosyltransferase: cobO.
1-(5'-Phosphoribosyl)-5-amino-4-imidazolecarboxamide <=> 5-Amino-4-imidazolecarboxyamide. 1-(5'-Phosphoribosyl)-5-amino-4-imidazolecarboxamide + Diphosphate <=> 5-Amino-4-imidazolecarboxyamide + 5-Phospho-alpha-D-ribose 1-diphosphate (R04378, EC 2.4.2.7). Catalysed by adenine phosphoribosyltransferase: KSS96_21145.
Hypoxanthine <=> Adenine. Adenine + H2O <=> Hypoxanthine + Ammonia (R01244, EC 3.5.4.2). Catalysed by adenine deaminase: KSS96_04130.
IMP <=> Hypoxanthine. IMP + Diphosphate <=> Hypoxanthine + 5-Phospho-alpha-D-ribose 1-diphosphate (R01132, EC 2.4.2.8). Catalysed by hypoxanthine phosphoribosyltransferase: KSS96_05310.
Dimethylallyl diphosphate <=> tRNA containing 6-isopentenyladenosine. Dimethylallyl diphosphate + tRNA adenine <=> Diphosphate + tRNA containing 6-isopentenyladenosine (R01122, EC 2.5.1.75). Catalysed by tRNA dimethylallyltransferase: miaA (KSS96_03540).
3-Methyl-2-oxobutanoic acid <=> L-Valine. L-Valine + Pyruvate <=> 3-Methyl-2-oxobutanoic acid + L-Alanine (R01215, EC 2.6.1.66). Catalysed by alanine-synthesizing transaminase: KSS96_09135.
3-Methyl-2-oxobutanoic acid <=> L-Valine. L-Valine + H2O + NAD+ <=> 3-Methyl-2-oxobutanoic acid + Ammonia + NADH + H+ (R01434, EC 1.4.1.9). Catalysed by leucine dehydrogenase: KSS96_05835.
3-Methyl-2-oxobutanoic acid <=> [Dihydrolipoyllysine-residue (2-methylpropanoyl)transferase] S-(2-methylpropanoyl)dihydrolipoyllysine. 3-Methyl-2-oxobutanoic acid + Enzyme N6-(lipoyl)lysine <=> [Dihydrolipoyllysine-residue (2-methylpropanoyl)transferase] S-(2-methylpropanoyl)dihydrolipoyllysine + CO2 (R01701, EC 1.2.4.4). Catalysed by 2-oxoisovalerate dehydrogenase E1 component subunit alpha: KSS96_18590; 2-oxoisovalerate dehydrogenase E1 component subunit beta: KSS96_18595.
2-Oxobutanoate <=> 2-(alpha-Hydroxypropyl)thiamine diphosphate. 2-Oxobutanoate + Thiamin diphosphate <=> 2-(alpha-Hydroxypropyl)thiamine diphosphate + CO2 (R10996, EC 1.2.4.4). Catalysed by 2-oxoisovalerate dehydrogenase E1 component subunit alpha: KSS96_18590; 2-oxoisovalerate dehydrogenase E1 component subunit beta: KSS96_18595.
2-(alpha-Hydroxypropyl)thiamine diphosphate <=> Enzyme N6-(S-propyldihydrolipoyl)lysine. 2-(alpha-Hydroxypropyl)thiamine diphosphate + Enzyme N6-(lipoyl)lysine <=> Enzyme N6-(S-propyldihydrolipoyl)lysine + Thiamin diphosphate (R10997, EC 1.2.4.4). Catalysed by 2-oxoisovalerate dehydrogenase E1 component subunit alpha: KSS96_18590; 2-oxoisovalerate dehydrogenase E1 component subunit beta: KSS96_18595.
(S)-3-Methyl-2-oxopentanoic acid <=> L-Isoleucine. L-Isoleucine + NAD+ + H2O <=> (S)-3-Methyl-2-oxopentanoic acid + Ammonia + NADH + H+ (R02196, EC 1.4.1.9). Catalysed by leucine dehydrogenase: KSS96_05835.
(S)-3-Methyl-2-oxopentanoic acid <=> [Dihydrolipoyllysine-residue (2-methylpropanoyl)transferase] S-(2-methylbutanoyl)dihydrolipoyllysine. (S)-3-Methyl-2-oxopentanoic acid + Enzyme N6-(lipoyl)lysine <=> [Dihydrolipoyllysine-residue (2-methylpropanoyl)transferase] S-(2-methylbutanoyl)dihydrolipoyllysine + CO2 (R04225, EC 1.2.4.4). Catalysed by 2-oxoisovalerate dehydrogenase E1 component subunit alpha: KSS96_18590; 2-oxoisovalerate dehydrogenase E1 component subunit beta: KSS96_18595.
(S)-2-Methylbutanoyl-CoA <=> [Dihydrolipoyllysine-residue (2-methylpropanoyl)transferase] S-(2-methylbutanoyl)dihydrolipoyllysine. (S)-2-Methylbutanoyl-CoA + Enzyme N6-(dihydrolipoyl)lysine <=> CoA + [Dihydrolipoyllysine-residue (2-methylpropanoyl)transferase] S-(2-methylbutanoyl)dihydrolipoyllysine (R03174, EC 2.3.1.168). Catalysed by 2-oxoisovalerate dehydrogenase E2 component (dihydrolipoyl transacylase): KSS96_18600.
alpha-D-Glucose <=> D-Fructose (R00878, EC 5.3.1.5). Catalysed by xylose isomerase: xylA (KSS96_12310).
D-Fructose <=> D-Fructose 6-phosphate. ATP + D-Fructose <=> ADP + D-Fructose 6-phosphate (R00760, EC 2.7.1.4). Catalysed by fructokinase: KSS96_16010.
D-Fructose 1-phosphate <=> Glycerone phosphate. D-Fructose 1-phosphate <=> Glycerone phosphate + D-Glyceraldehyde (R02568, EC 4.1.2.13). Catalysed by fructose-bisphosphate aldolase, class II: fba.
D-Fructose 1-phosphate <=> D-Fructose 1,6-bisphosphate. ATP + D-Fructose 1-phosphate <=> ADP + D-Fructose 1,6-bisphosphate (R13203, EC 2.7.1.56). Catalysed by 1-phosphofructokinase: pfkB (KSS96_04850).
D-Fructose <=> D-Fructose 1-phosphate. Protein N(pi)-phospho-L-histidine + D-Fructose <=> Protein histidine + D-Fructose 1-phosphate (R03232, EC 2.7.1.202). Catalysed by fructose PTS system EIIBC or EIIC component: KSS96_04855.
alpha-D-Glucose <=> beta-D-Glucose (R01602, EC 5.1.3.3). Catalysed by aldose 1-epimerase: KSS96_12430, KSS96_18435.
beta-D-Glucose <=> beta-D-Glucose 6-phosphate. ATP + beta-D-Glucose <=> ADP + beta-D-Glucose 6-phosphate (R01600, EC 2.7.1.2). Catalysed by glucokinase: KSS96_23070.
CTP <=> CMP. CTP + H2O <=> CMP + Diphosphate (R00515, EC 3.6.1.9, 3.6.1.-). Catalysed by nucleoside triphosphate diphosphatase: mazG; nucleoside triphosphate pyrophosphatase: KSS96_05140.
CMP <=> Cytosine. CMP + H2O <=> Cytosine + D-Ribose 5-phosphate (R00510, EC 3.2.2.10). Catalysed by pyrimidine/purine-5'-nucleotide nucleosidase: ppnN.
CMP <=> Cytidine. CMP + H2O <=> Cytidine + Orthophosphate (R00511, EC 3.1.3.5). Catalysed by 5'-nucleotidase: KSS96_09025; 5'/3'-nucleotidase: surE.
Uracil <=> Cytosine. Cytosine + H2O <=> Uracil + Ammonia (R00974, EC 3.5.4.1). Catalysed by cytosine/creatinine deaminase: codA (KSS96_10270).
Cytidine <=> Cytosine. Cytidine + Orthophosphate <=> Cytosine + alpha-D-Ribose 1-phosphate (R02296, EC 2.4.2.2). Catalysed by purine/pyrimidine-nucleoside phosphorylase: KSS96_20325.
CDP <=> CMP. ATP + CMP <=> ADP + CDP (R00512, EC 2.7.4.25). Catalysed by CMP/dCMP kinase: cmk (KSS96_08750).
dCTP <=> dUTP. dCTP + H2O <=> dUTP + Ammonia (R02325, EC 3.5.4.13). Catalysed by dCTP deaminase: dcd (KSS96_07330), KSS96_17495.
dUDP <=> dUMP. ATP + dUMP <=> ADP + dUDP (R02098, EC 2.7.4.9). Catalysed by dTMP kinase: tmk.
dUTP <=> UTP. UTP + Formate <=> dUTP + CO2 + H2O (R11635, EC 1.1.98.6). Catalysed by ribonucleoside-triphosphate reductase (formate): KSS96_16720.
CTP <=> dCTP. CTP + Formate <=> dCTP + CO2 + H2O (R11636, EC 1.1.98.6). Catalysed by ribonucleoside-triphosphate reductase (formate): KSS96_16720.
L-Serine <=> D-Serine (R00589, EC 5.1.1.10). Catalysed by amino-acid racemase: KSS96_15280.
D-Serine <=> Pyruvate. D-Serine <=> Pyruvate + Ammonia (R00221, EC 4.3.1.18). Catalysed by D-serine dehydratase: KSS96_13280.
L-Serine <=> Dehydroalanine. L-Serine <=> Dehydroalanine + H2O (R00590, EC 4.3.1.17). Catalysed by L-serine dehydratase: KSS96_05860, KSS96_22680, KSS96_26530.
L-Serine <=> 5,10-Methylenetetrahydromethanopterin. L-Serine + 5,6,7,8-Tetrahydromethanopterin <=> 5,10-Methylenetetrahydromethanopterin + Glycine + H2O (R09099, EC 2.1.2.1). Catalysed by glycine hydroxymethyltransferase: KSS96_23735, KSS96_24645, KSS96_26425.
D-Glycerate <=> 2-Hydroxy-3-oxopropanoate. D-Glycerate + NAD+ <=> 2-Hydroxy-3-oxopropanoate + NADH + H+ (R01745, EC 1.1.1.60). Catalysed by 2-hydroxy-3-oxopropionate reductase: KSS96_09350.
D-Glycerate <=> 2-Hydroxy-3-oxopropanoate. D-Glycerate + NADP+ <=> 2-Hydroxy-3-oxopropanoate + NADPH + H+ (R01747, EC 1.1.1.60). Catalysed by 2-hydroxy-3-oxopropionate reductase: KSS96_09350.
N-Acetyl-D-glucosamine <=> N-Acetyl-alpha-D-glucosamine 1-phosphate. N-Acetyl-D-glucosamine + ATP <=> N-Acetyl-alpha-D-glucosamine 1-phosphate + ADP (R08968, EC 2.7.1.162, 2.7.1.-). Catalysed by N-acetylmuramate 1-kinase: KSS96_26065.
Chitobiose <=> N-Acetyl-D-glucosamine. Chitobiose + H2O <=> 2 N-Acetyl-D-glucosamine (R00022, EC 3.2.1.52). Catalysed by beta-N-acetylhexosaminidase: nagZ (KSS96_08440).
Uroporphyrinogen I <=> Coproporphyrinogen I. Uroporphyrinogen I <=> Coproporphyrinogen I + 4 CO2 (R04972, EC 4.1.1.37). Catalysed by uroporphyrinogen decarboxylase: hemE.
Protoporphyrin <=> Magnesium protoporphyrin. ATP + Protoporphyrin + Magnesium cation + H2O <=> ADP + Orthophosphate + Magnesium protoporphyrin + 2 H+ (R03877, EC 6.6.1.1). Catalysed by magnesium chelatase subunit I: KSS96_16310.
Heme <=> Heme O. Heme + H2O + trans,trans-Farnesyl diphosphate <=> Heme O + Diphosphate (R07411, EC 2.5.1.141). Catalysed by heme o synthase: cyoE (KSS96_01200), cyoE (KSS96_14485), cyoE (KSS96_23755).
Heme O <=> Heme A. Heme O + H2O + 2 Acceptor <=> Heme A + 2 Reduced acceptor (R07412, EC 1.17.99.9). Catalysed by heme a synthase: KSS96_01195.
Hydroxyproline <=> L-1-Pyrroline-3-hydroxy-5-carboxylate. Hydroxyproline + NAD+ <=> L-1-Pyrroline-3-hydroxy-5-carboxylate + NADH + H+ (R03291, EC 1.5.1.2). Catalysed by pyrroline-5-carboxylate reductase: KSS96_26960.
Hydroxyproline <=> L-1-Pyrroline-3-hydroxy-5-carboxylate. Hydroxyproline + NADP+ <=> L-1-Pyrroline-3-hydroxy-5-carboxylate + NADPH + H+ (R03293, EC 1.5.1.2). Catalysed by pyrroline-5-carboxylate reductase: KSS96_26960.
alpha-D-Ribose 1-phosphate <=> D-Ribose 5-phosphate (R01057, EC 5.4.2.2). Catalysed by phosphoglucomutase: pgm; phosphomannomutase / phosphoglucomutase: KSS96_00125.
UMP <=> UTP. UTP + H2O <=> UMP + Diphosphate (R00662, EC 3.6.1.9, 3.6.1.-). Catalysed by nucleoside triphosphate diphosphatase: mazG; nucleoside triphosphate pyrophosphatase: KSS96_05140; UTP pyrophosphatase: KSS96_26620.
UMP <=> Uridine. UMP + H2O <=> Uridine + Orthophosphate (R00963, EC 3.1.3.5). Catalysed by 5'-nucleotidase: KSS96_09025; 5'/3'-nucleotidase: surE.
UMP <=> Uracil. UMP + Diphosphate <=> Uracil + 5-Phospho-alpha-D-ribose 1-diphosphate (R00966, EC 2.4.2.9). Catalysed by uracil phosphoribosyltransferase: upp (KSS96_05305); pyrimidine operon attenuation protein / uracil phosphoribosyltransferase: pyrR (KSS96_26925).
UMP <=> Uracil. UMP + H2O <=> Uracil + D-Ribose 5-phosphate (R12955, EC 3.2.2.10). Catalysed by pyrimidine/purine-5'-nucleotide nucleosidase: ppnN.
Riboflavin <=> FMN. FMN + H2O <=> Riboflavin + Orthophosphate (R00548, EC 3.1.3.102). Catalysed by FMN hydrolase / 5-amino-6-(5-phospho-D-ribitylamino)uracil phosphatase: KSS96_27825.
Thiamin diphosphate <=> Thiamin monophosphate. Thiamin diphosphate + H2O <=> Thiamin monophosphate + Orthophosphate (R00615, EC 3.6.1.-). Catalysed by ribosome biogenesis GTPase / thiamine phosphate phosphatase: rsgA.
Thiamin diphosphate <=> Thiamin triphosphate. Thiamin diphosphate + ADP <=> Thiamin triphosphate + AMP (R11319, EC 2.7.4.3). Catalysed by adenylate kinase: adk.
Inositol 1-phosphate <=> myo-Inositol. Inositol 1-phosphate + H2O <=> myo-Inositol + Orthophosphate (R01185, EC 3.1.3.25). Catalysed by myo-inositol-1(or 4)-monophosphatase: KSS96_23570.
myo-Inositol <=> 2,4,6/3,5-Pentahydroxycyclohexanone. myo-Inositol + NAD+ <=> 2,4,6/3,5-Pentahydroxycyclohexanone + NADH + H+ (R01183, EC 1.1.1.18). Catalysed by myo-inositol 2-dehydrogenase / D-chiro-inositol 1-dehydrogenase: KSS96_12455, KSS96_13040.
2,4,6/3,5-Pentahydroxycyclohexanone <=> 3D-3,5/4-Trihydroxycyclohexane-1,2-dione. 2,4,6/3,5-Pentahydroxycyclohexanone <=> 3D-3,5/4-Trihydroxycyclohexane-1,2-dione + H2O (R02782, EC 4.2.1.44). Catalysed by inosose dehydratase: iolE (KSS96_13020).
3D-3,5/4-Trihydroxycyclohexane-1,2-dione <=> 5-Deoxy-D-glucuronate. 3D-3,5/4-Trihydroxycyclohexane-1,2-dione + H2O <=> 5-Deoxy-D-glucuronate (R08603, EC 3.7.1.22). Catalysed by 3D-(3,5/4)-trihydroxycyclohexane-1,2-dione acylhydrolase (decyclizing): iolD (KSS96_13035).
5-Deoxy-D-glucuronate <=> 2-Deoxy-5-keto-D-gluconic acid (R08503, EC 5.3.1.30). Catalysed by 5-deoxy-glucuronate isomerase: iolB (KSS96_13025).
Triacylated phosphatidyl-myo-inositol dimannoside <=> Triacylated phosphatidyl-myo-inositol trimannoside. GDP-D-mannose + Triacylated phosphatidyl-myo-inositol dimannoside <=> GDP + Triacylated phosphatidyl-myo-inositol trimannoside (R11994, EC 2.4.1.-). Catalysed by alpha-1,6-mannosyltransferase: KSS96_22930.
Menaquinone <=> Menaquinol. Menaquinone + H+ + NADH <=> Menaquinol + NAD+ (R02964, EC 1.6.5.2). Catalysed by NAD(P)H dehydrogenase (quinone): KSS96_13910, KSS96_22765; NAD(P)H dehydrogenase (quinone): wrbA (KSS96_17625).
4-Hydroxybenzoate <=> 4-Hydroxybenzaldehyde. 4-Hydroxybenzaldehyde + NAD+ + H2O <=> 4-Hydroxybenzoate + NADH + H+ (R01293, EC 1.2.1.28). Catalysed by benzaldehyde dehydrogenase (NAD): KSS96_11805.
4-Hydroxybenzoate <=> 3,4-Dihydroxybenzoate. 4-Hydroxybenzoate + Oxygen + NADPH + H+ <=> 3,4-Dihydroxybenzoate + NADP+ + H2O (R01298, EC 1.14.13.2). Catalysed by p-hydroxybenzoate 3-monooxygenase: pobA (KSS96_08180), pobA (KSS96_11245).
2-Polyprenyl-6-methoxyphenol <=> 2-Polyprenyl-6-methoxy-1,4-benzoquinone. 2-Polyprenyl-6-methoxyphenol + Oxygen <=> 2-Polyprenyl-6-methoxy-1,4-benzoquinone + H2O (R08773, EC 1.14.13.-). Catalysed by 2-octaprenyl-6-methoxyphenol hydroxylase: ubiH.
2-Polyprenyl-6-methoxy-1,4-benzoquinone <=> 2-Polyprenyl-3-methyl-6-methoxy-1,4-benzoquinone. 2-Polyprenyl-6-methoxy-1,4-benzoquinone + S-Adenosyl-L-methionine <=> 2-Polyprenyl-3-methyl-6-methoxy-1,4-benzoquinone + S-Adenosyl-L-homocysteine (R08774). Catalysed by demethylmenaquinone methyltransferase / 2-methoxy-6-polyprenyl-1,4-benzoquinol methylase: ubiE.
2-Polyprenyl-3-methyl-6-methoxy-1,4-benzoquinone <=> 2-Polyprenyl-3-methyl-5-hydroxy-6-methoxy-1,4-benzoquinone. 2-Polyprenyl-3-methyl-6-methoxy-1,4-benzoquinone + Reduced acceptor + Oxygen <=> 2-Polyprenyl-3-methyl-5-hydroxy-6-methoxy-1,4-benzoquinone + Acceptor + H2O (R08775, EC 1.14.13.-). Catalysed by 3-demethoxyubiquinol 3-hydroxylase: coq7.
Links Ubiquinol and Ubiquinone. 2 Ubiquinol + Oxygen + 4 H+ <=> 2 Ubiquinone + 2 H2O + 4 H+ (R11325, EC 7.1.1.7). Catalysed by cytochrome bd ubiquinol oxidase subunit I: KSS96_24720; cytochrome bd ubiquinol oxidase subunit II: cydB (KSS96_24715).
Links Ubiquinol and Ubiquinone. 2 Ubiquinol + Oxygen + 8 H+ <=> 2 Ubiquinone + 2 H2O + 8 H+ (R11335, EC 7.1.1.3). Catalysed by cytochrome o ubiquinol oxidase subunit II: cyoA (KSS96_14505), cyoA (KSS96_23775); cytochrome o ubiquinol oxidase subunit I: cyoB (KSS96_14500), cyoB (KSS96_23770).
Carboxynorspermidine <=> Norspermidine. Carboxynorspermidine <=> Norspermidine + CO2 (R09082, EC 4.1.1.96). Catalysed by carboxynorspermidine decarboxylase: KSS96_17235.
meso-2,6-Diaminoheptanedioate <=> UDP-N-acetylmuramoyl-L-alanyl-gamma-D-glutamyl-meso-2,6-diaminopimelate. ATP + UDP-N-acetylmuramoyl-L-alanyl-D-glutamate + meso-2,6-Diaminoheptanedioate <=> ADP + Orthophosphate + UDP-N-acetylmuramoyl-L-alanyl-gamma-D-glutamyl-meso-2,6-diaminopimelate (R02788, EC 6.3.2.13). Catalysed by UDP-N-acetylmuramoyl-L-alanyl-D-glutamate--2,6-diaminopimelate ligase: KSS96_05480.
UDP-N-acetylmuramoyl-L-alanyl-gamma-D-glutamyl-meso-2,6-diaminopimelate <=> UDP-N-acetylmuramoyl-L-alanyl-D-glutamyl-6-carboxy-L-lysyl-D-alanyl-D-alanine. ATP + UDP-N-acetylmuramoyl-L-alanyl-gamma-D-glutamyl-meso-2,6-diaminopimelate + D-Alanyl-D-alanine <=> ADP + Orthophosphate + UDP-N-acetylmuramoyl-L-alanyl-D-glutamyl-6-carboxy-L-lysyl-D-alanyl-D-alanine (R04617, EC 6.3.2.10). Catalysed by UDP-N-acetylmuramoyl-tripeptide--D-alanyl-D-alanine ligase: KSS96_05485.
UDP-N-acetylmuramoyl-L-alanyl-D-glutamyl-6-carboxy-L-lysyl-D-alanyl-D-alanine <=> Undecaprenyl-diphospho-N-acetylmuramoyl-L-alanyl-D-glutamyl-meso-2,6-diaminopimeloyl-D-alanyl-D-alanine. UDP-N-acetylmuramoyl-L-alanyl-D-glutamyl-6-carboxy-L-lysyl-D-alanyl-D-alanine + di-trans,poly-cis-Undecaprenyl phosphate <=> UMP + Undecaprenyl-diphospho-N-acetylmuramoyl-L-alanyl-D-glutamyl-meso-2,6-diaminopimeloyl-D-alanyl-D-alanine (R05630, EC 2.7.8.13). Catalysed by phospho-N-acetylmuramoyl-pentapeptide-transferase: mraY (KSS96_05490).
Undecaprenyl-diphospho-N-acetylmuramoyl-L-alanyl-D-glutamyl-meso-2,6-diaminopimeloyl-D-alanyl-D-alanine <=> Undecaprenyl-diphospho-N-acetylmuramoyl-(N-acetylglucosamine)-L-alanyl-D-glutamyl-meso-2,6-diaminopimeloyl-D-alanyl-D-alanine. Undecaprenyl-diphospho-N-acetylmuramoyl-L-alanyl-D-glutamyl-meso-2,6-diaminopimeloyl-D-alanyl-D-alanine + UDP-N-acetyl-alpha-D-glucosamine <=> Undecaprenyl-diphospho-N-acetylmuramoyl-(N-acetylglucosamine)-L-alanyl-D-glutamyl-meso-2,6-diaminopimeloyl-D-alanyl-D-alanine + UDP (R05032, EC 2.4.1.227). Catalysed by UDP-N-acetylglucosamine--N-acetylmuramyl-(pentapeptide) pyrophosphoryl-undecaprenol N-acetylglucosamine transferase: murG (KSS96_05505).
UDP-glucose <=> D-Glucose 1-phosphate. UDP-glucose + H2O <=> UMP + D-Glucose 1-phosphate (R00287, EC 3.6.1.9). Catalysed by nucleoside triphosphate diphosphatase: mazG.
D-Glucose <=> Sucrose. D-Glucose + Levan <=> Sucrose + Levan (R05140, EC 2.4.1.10). Catalysed by levansucrase: KSS96_12280.
alpha,alpha'-Trehalose 6-phosphate <=> D-Glucose. H2O + alpha,alpha'-Trehalose 6-phosphate <=> D-Glucose + D-Glucose 6-phosphate (R00837, EC 3.2.1.93). Catalysed by trehalose-6-phosphate hydrolase: treC (KSS96_23410).
Cellobiose <=> D-Glucose. Cellobiose + H2O <=> 2 D-Glucose (R00306, EC 3.2.1.21). Catalysed by beta-glucosidase: bglX, KSS96_18970.
Cellodextrin <=> Cellobiose. Cellodextrin + (n-2) H2O <=> (n-2) D-Glucose + Cellobiose (R02887, EC 3.2.1.21). Catalysed by beta-glucosidase: bglX, KSS96_18970.
beta-D-Glucoside <=> D-Glucose. beta-D-Glucoside + H2O <=> D-Glucose + ROH (R03527, EC 3.2.1.21). Catalysed by beta-glucosidase: bglX, KSS96_18970.
D-Glucuronolactone <=> D-Glucarate. D-Glucuronolactone + NAD+ + 2 H2O <=> D-Glucarate + NADH + H+ (R02957, EC 1.2.1.3). Catalysed by aldehyde dehydrogenase (NAD+): KSS96_11045, KSS96_11630.
D-Glucarate <=> 5-Dehydro-4-deoxy-D-glucarate. D-Glucarate <=> 5-Dehydro-4-deoxy-D-glucarate + H2O (R02752, EC 4.2.1.40). Catalysed by glucarate dehydratase: KSS96_12225, gudD (KSS96_19605).
5-Dehydro-4-deoxy-D-glucarate <=> 2,5-Dioxopentanoate. 5-Dehydro-4-deoxy-D-glucarate <=> 2,5-Dioxopentanoate + H2O + CO2 (R02279, EC 4.2.1.41). Catalysed by 5-dehydro-4-deoxyglucarate dehydratase: kdgD (KSS96_05070).
2,5-Dioxopentanoate <=> 2-Oxoglutarate. 2,5-Dioxopentanoate + NAD+ + H2O <=> 2-Oxoglutarate + NADH + H+ (R11768, EC 1.2.1.-). Catalysed by alpha-ketoglutaric semialdehyde dehydrogenase: KSS96_05075.
D-Glucarate <=> 2-Dehydro-3-deoxy-D-glucarate. D-Glucarate <=> 2-Dehydro-3-deoxy-D-glucarate + H2O (R08056, EC 4.2.1.40). Catalysed by glucarate dehydratase: KSS96_12225, gudD.
L-Arabinonate <=> 2-Dehydro-3-deoxy-L-arabinonate. L-Arabinonate <=> 2-Dehydro-3-deoxy-L-arabinonate + H2O (R02522, EC 4.2.1.25). Catalysed by L-arabonate dehydrase: KSS96_12390.
O-Succinyl-L-homoserine <=> 2-Oxobutanoate. O-Succinyl-L-homoserine + H2O <=> 2-Oxobutanoate + Succinate + Ammonia (R00999, EC 2.5.1.48). Catalysed by cystathionine gamma-synthase: KSS96_12125.
O-Succinyl-L-homoserine <=> L-Homocysteine. O-Succinyl-L-homoserine + Hydrogen sulfide <=> L-Homocysteine + Succinate (R01288, EC 2.5.1.48, 2.5.1.-). Catalysed by cystathionine gamma-synthase: KSS96_12125; O-succinylhomoserine sulfhydrylase: KSS96_19245.
Indole-3-acetaldehyde <=> Indole-3-acetate. Indole-3-acetaldehyde + NAD+ + H2O <=> Indole-3-acetate + NADH + H+ (R02678, EC 1.2.1.3). Catalysed by aldehyde dehydrogenase (NAD+): KSS96_11045, KSS96_11630.
L-Tryptophan <=> (Indol-3-yl)acetamide. L-Tryptophan + Oxygen <=> (Indol-3-yl)acetamide + CO2 + H2O (R00679, EC 1.13.12.3). Catalysed by tryptophan 2-monooxygenase: KSS96_10575.
(Indol-3-yl)acetamide <=> Indole-3-acetate. (Indol-3-yl)acetamide + H2O <=> Indole-3-acetate + Ammonia (R03096, EC 3.5.1.4). Catalysed by amidase: KSS96_11735, KSS96_12005, KSS96_12075, KSS96_13755.
(Indol-3-yl)acetamide <=> 3-Indoleacetonitrile. (Indol-3-yl)acetamide <=> 3-Indoleacetonitrile + H2O (R04020, EC 4.2.1.84). Catalysed by nitrile hydratase subunit alpha: nthA (KSS96_12070); nitrile hydratase subunit beta: nthB (KSS96_12065).
3-Indoleacetonitrile <=> Indole-3-acetate. 3-Indoleacetonitrile + 2 H2O <=> Indole-3-acetate + Ammonia (R03093, EC 3.5.5.1). Catalysed by nitrilase: KSS96_16140.
4-Hydroxybenzoyl-CoA <=> 4-Hydroxybenzoate. 4-Hydroxybenzoyl-CoA + H2O <=> 4-Hydroxybenzoate + CoA (R01301, EC 3.1.2.23). Catalysed by 4-hydroxybenzoyl-CoA thioesterase: ybgC (KSS96_22810).
3,4-Dihydroxyphenylacetaldehyde <=> 3,4-Dihydroxyphenylacetate. 3,4-Dihydroxyphenylacetaldehyde + NAD+ + H2O <=> 3,4-Dihydroxyphenylacetate + NADH + H+ (R03300, EC 1.2.1.39). Catalysed by phenylacetaldehyde dehydrogenase: KSS96_11585, KSS96_11725, KSS96_11870.
L-Formylkynurenine <=> Formylanthranilate. L-Formylkynurenine + H2O <=> Formylanthranilate + L-Alanine (R03936, EC 3.7.1.3). Catalysed by kynureninase: kynU.
Formylanthranilate <=> Anthranilate. Formylanthranilate + H2O <=> Formate + Anthranilate (R00988, EC 3.5.1.9). Catalysed by arylformamidase: kynB.
Anthranilate <=> L-Kynurenine. L-Kynurenine + H2O <=> Anthranilate + L-Alanine (R00987, EC 3.7.1.3). Catalysed by kynureninase: kynU.
3-Hydroxyanthranilate <=> Cinnavalininate. 2 3-Hydroxyanthranilate + 4 Oxygen <=> Cinnavalininate + 2 Superoxide + 2 Hydrogen peroxide + 2 H+ (R02670, EC 1.11.1.6). Catalysed by catalase: katE (KSS96_01225), KSS96_18180, katB (KSS96_24685), KSS96_25650.
Nicotinate D-ribonucleotide <=> Nicotinate. Nicotinate D-ribonucleotide + Diphosphate + ADP + Orthophosphate <=> Nicotinate + 5-Phospho-alpha-D-ribose 1-diphosphate + ATP + H2O + H+ (R01724, EC 6.3.4.21). Catalysed by nicotinate phosphoribosyltransferase: pncB (KSS96_03680), pncB (KSS96_12835).
Nicotinate <=> Nicotinamide. Nicotinamide + H2O <=> Nicotinate + Ammonia (R01268, EC 3.5.1.19). Catalysed by nicotinamidase/pyrazinamidase: KSS96_12830.
Nicotinate D-ribonucleotide <=> Deamino-NAD+. Deamino-NAD+ + H2O <=> AMP + Nicotinate D-ribonucleotide (R03004, EC 3.6.1.22, 3.6.1.9). Catalysed by NAD+ diphosphatase: nudC (KSS96_13935); nucleoside triphosphate diphosphatase: mazG.
Nicotinate D-ribonucleotide <=> Nicotinate D-ribonucleoside. Nicotinate D-ribonucleotide + H2O <=> Nicotinate D-ribonucleoside + Orthophosphate (R03346, EC 3.1.3.5). Catalysed by 5'-nucleotidase: KSS96_09025; 5'/3'-nucleotidase: surE.
NAD+ <=> NADP+. ATP + NAD+ <=> ADP + NADP+ (R00104, EC 2.7.1.23). Catalysed by NAD+ kinase: KSS96_16295.
NAD+ <=> NADP+. NADPH + NAD+ <=> NADP+ + NADH (R00112, EC 1.6.1.1). Catalysed by NAD(P) transhydrogenase: sthA (KSS96_08470).
NAD+ <=> NADP+. NADPH + NAD+ + H+ <=> NADP+ + NADH + H+ (R13176, EC 7.1.1.1). Catalysed by proton-translocating NAD(P)+ transhydrogenase subunit alpha: KSS96_01415, KSS96_01420; proton-translocating NAD(P)+ transhydrogenase subunit beta: KSS96_01410.
